Metabolite Repair in an organism or community that the file does not name
Subsystem of SRR9274705.asm1 (Gibbons-Lab/2021_microbiome_course_data), a genome-scale metabolic model of an organism or community that the file does not name. It holds 8 reactions and 2 genes.
The model file names no subsystems; reactions are grouped by the subsystem or pathway that their identifiers have in BiGG, VMH, KEGG or MetaCyc, so a group may be only a fragment of its pathway.

1. NADH hydratase (NADHHR)
   H2O + Nicotinamide adenine dinucleotide - reduced → (R)-NADHX  (cytosol)
   Genes: k141_103_29 (can also be spontaneous)

2. NADHX epimerase (NADHXE)
   Adenosine 5'-(3-{5-[(2S)-5-carbamoyl-2-hydroxy-3,4-dihydropyridin-1-yl]-5-deoxy-?-D-ribofuranosyl} dihydrogen diphosphate) ⇌ (R)-NADHX  (cytosol)
   Genes: k141_97_255

3. NADH hydratase (NADHHS)
   H2O + Nicotinamide adenine dinucleotide - reduced → Adenosine 5'-(3-{5-[(2S)-5-carbamoyl-2-hydroxy-3,4-dihydropyridin-1-yl]-5-deoxy-?-D-ribofuranosyl} dihydrogen diphosphate)  (cytosol)
   Genes: k141_103_29 (can also be spontaneous)

4. NADHX dehydratase (NADHXD)
   ADP + Adenosine 5'-(3-{5-[(2S)-5-carbamoyl-2-hydroxy-3,4-dihydropyridin-1-yl]-5-deoxy-?-D-ribofuranosyl} dihydrogen diphosphate) → AMP + H+ + Nicotinamide adenine dinucleotide - reduced + Phosphate  (cytosol)
   Genes: k141_97_255

5. NADPH hydratase (NADPHHR)
   H2O + Nicotinamide adenine dinucleotide phosphate - reduced → (R)-NADPHX  (cytosol)
   Genes: k141_103_29 (can also be spontaneous)

6. NADPHX epimerase (NADPHXE)
   (R)-NADPHX ⇌ (S)-NADPHX  (cytosol)
   Genes: k141_97_255

7. NADPHX dehydratase (NADPHXD)
   ADP + (S)-NADPHX → AMP + H+ + Nicotinamide adenine dinucleotide phosphate - reduced + Phosphate  (cytosol)
   Genes: k141_97_255

8. NADPH hydratase (NADPHHS)
   H2O + Nicotinamide adenine dinucleotide phosphate - reduced → (S)-NADPHX  (cytosol)
   Genes: k141_103_29 (can also be spontaneous)